Transport reactions in Homo sapiens (part 22 of 22)
Subsystem of Generic genome-scale metabolic model of Homo sapiens (QuantitativeBiology/ai-hackathon-humangem), a genome-scale metabolic model of Homo sapiens. It holds 4018 reactions and 538 genes.

3896. Transport of Palmitoleoyl-Carnitine
   Na+ [cytosol] + palmitoleoyl-carnitine [cytosol] → Na+ [extracellular] + palmitoleoyl-carnitine [extracellular]
   Genes: SLC22A5

3897. Transport of Palmitoleoyl-Carnitine
   palmitoleoyl-carnitine [extracellular] ⇌ palmitoleoyl-carnitine [cytosol]

3898. Transport of Tetradecanoyl Carnitine, Sodium Symport, EC 3.1.1.4
   Na+ [cytosol] + tetradecenoylcarnitine(5) [cytosol] ⇌ Na+ [extracellular] + tetradecenoylcarnitine(5) [extracellular]

3899. Transport of Tetradecanoyl Carnitine
   tetradecenoylcarnitine(5) [extracellular] ⇌ tetradecenoylcarnitine(5) [cytosol]
   Evidence: PMID 19720082

3900. Transport of 12-Hydroperoxyeicosa-5, 8, 10, 14-Tetraenoate, by FATP, EC 3.1.1.4
   12(S)-HPETE [cytosol] + ATP [cytosol] + H2O [cytosol] → 12(S)-HPETE [extracellular] + ADP [cytosol] + H+ [cytosol] + Pi [cytosol]
   Evidence: PMID 9831619, 5555776, 23104810

3901. Transport of 12-Hydroperoxyeicosa-5, 8, 10, 14-Tetraenoate, by Diffusion
   12(S)-HPETE [extracellular] → 12(S)-HPETE [cytosol]
   Evidence: PMID 17494091, 17164132, 8593700

3902. Transport of 15(S)-HPETE, Active Transport, EC 3.1.1.4
   15(S)-HPETE [cytosol] + ATP [cytosol] + H2O [cytosol] → 15(S)-HPETE [extracellular] + ADP [cytosol] + H+ [cytosol] + Pi [cytosol]
   Evidence: PMID 23104810

3903. Transport of 15(S)-HPETE, Diffusion
   15(S)-HPETE [extracellular] → 15(S)-HPETE [cytosol]
   Evidence: PMID 17494091, 17164132, 8593700

3904. Transport of 5-Amino-4-Oxopentanoate, Proton Symport, EC 3.1.1.4
   5-aminolevulinate [cytosol] + 2 H+ [cytosol] ⇌ 5-aminolevulinate [extracellular] + 2 H+ [extracellular]
   Genes: SLC15A1
   Evidence: PMID 19789362

3905. 5-Aminolevulinate Transport in via Proton Symport
   5-aminolevulinate [extracellular] + H+ [extracellular] → 5-aminolevulinate [cytosol] + H+ [cytosol]
   Genes: SLC15A1 or SLC36A1
   Evidence: PMID 19789362

3906. transport of omega-muricholic acid (cytosol to extracellular)
   ATP [cytosol] + H2O [cytosol] + omega-muricholic acid [cytosol] → ADP [cytosol] + H+ [cytosol] + Pi [cytosol] + omega-muricholic acid [extracellular]
   Genes: ABCB11 or ABCC3
   Evidence: PMID 17404808, 19498215

3907. transport of omega-muricholic acid (cytosol to extracellular)
   2 Na+ [extracellular] + omega-muricholic acid [extracellular] → 2 Na+ [cytosol] + omega-muricholic acid [cytosol]
   Genes: SLC10A1
   Evidence: PMID 17404808, 19498215

3908. transport of dehydrocholic acid (cytosol to extracellular)
   ATP [cytosol] + H2O [cytosol] + dehydrocholic acid [cytosol] → ADP [cytosol] + H+ [cytosol] + Pi [cytosol] + dehydrocholic acid [extracellular]
   Genes: ABCB11 or ABCC3
   Evidence: PMID 17404808, 19498215

3909. transport of dehydrocholic acid (cytosol to extracellular)
   2 Na+ [extracellular] + dehydrocholic acid [extracellular] → 2 Na+ [cytosol] + dehydrocholic acid [cytosol]
   Genes: SLC10A1
   Evidence: PMID 17404808, 19498215

3910. transport of tauro-hyodeoxycholic acid (cytosol to extracellular)
   ATP [cytosol] + H2O [cytosol] + tauro-hyodeoxycholic acid [cytosol] → ADP [cytosol] + H+ [cytosol] + Pi [cytosol] + tauro-hyodeoxycholic acid [extracellular]
   Genes: ABCB11 or ABCC3
   Evidence: PMID 17404808, 19498215

3911. transport of tauro-hyodeoxycholic acid (cytosol to extracellular)
   2 Na+ [extracellular] + tauro-hyodeoxycholic acid [extracellular] → 2 Na+ [cytosol] + tauro-hyodeoxycholic acid [cytosol]
   Genes: SLC10A1
   Evidence: PMID 17404808, 19498215

3912. Transport of 11, 12-EET, FATP
   11,12-EET [cytosol] + ATP [cytosol] + H2O [cytosol] → 11,12-EET [extracellular] + ADP [cytosol] + H+ [cytosol] + Pi [cytosol]
   Evidence: PMID 23104810

3913. Transport of 11, 12-EET, Diffusion
   11,12-EET [extracellular] → 11,12-EET [cytosol]
   Evidence: PMID 17494091, 17164132, 8593700

3914. Transport of 14, 15-EET, Active Transport
   14,15-EET [cytosol] + ATP [cytosol] + H2O [cytosol] → 14,15-EET [extracellular] + ADP [cytosol] + H+ [cytosol] + Pi [cytosol]
   Evidence: PMID 9831619, 5555776, 23104810

3915. Transport of 14, 15-EET, Diffusion
   14,15-EET [extracellular] → 14,15-EET [cytosol]
   Evidence: PMID 17494091, 17164132, 8593700

3916. Transport of 12S-HHT, FATP
   12(S)-HHT [cytosol] + ATP [cytosol] + H2O [cytosol] → 12(S)-HHT [extracellular] + ADP [cytosol] + H+ [cytosol] + Pi [cytosol]
   Evidence: PMID 24653705, 9831619, 5555776, 23104810

3917. Transport of 12S-HHT by Diffusion
   12(S)-HHT [extracellular] → 12(S)-HHT [cytosol]
   Evidence: PMID 17494091, 17164132, 8593700

3918. Transport of 15-Hydroxy- (8Z, 11Z, 13E)-Eicosatrienoate, Active Transport
   15(S)-HETrE [cytosol] + ATP [cytosol] + H2O [cytosol] → 15(S)-HETrE [extracellular] + ADP [cytosol] + H+ [cytosol] + Pi [cytosol]
   Evidence: PMID 24653705, 9831619, 5555776, 23104810

3919. Transport of 15-Hydroxy- (8Z, 11Z, 13E)-Eicosatrienoate, Active
   15(S)-HETrE [extracellular] + ATP [cytosol] + H2O [cytosol] → 15(S)-HETrE [cytosol] + ADP [cytosol] + H+ [cytosol] + Pi [cytosol]
   Genes: SLC27A5 or SLC27A6 or SLC27A1 or SLC27A2 or SLC27A3 or SLC27A4
   Evidence: PMID 16868315, 17901542, 16357361, 17495600

3920. Transport of 15(S)-HEPE, Active Transport
   15(S)-HEPE [cytosol] + ATP [cytosol] + H2O [cytosol] → 15(S)-HEPE [extracellular] + ADP [cytosol] + H+ [cytosol] + Pi [cytosol]
   Evidence: PMID 24653705, 9831619, 5555776, 23104810

3921. Transport of 15(S)-HEPE, Diffusion
   15(S)-HEPE [extracellular] → 15(S)-HEPE [cytosol]
   Evidence: PMID 17494091, 17164132, 8593700

3922. Transport of 14, 15-DIHETE, Active Transport
   14,15-DiHETE [cytosol] + ATP [cytosol] + H2O [cytosol] → 14,15-DiHETE [extracellular] + ADP [cytosol] + H+ [cytosol] + Pi [cytosol]
   Evidence: PMID 24653705, 9831619, 5555776, 23104810

3923. Transport of 14, 15-DIHETE, Diffusion
   14,15-DiHETE [extracellular] → 14,15-DiHETE [cytosol]
   Evidence: PMID 17494091, 17164132, 8593700

3924. Transport of Thromboxane B2
   ATP [cytosol] + H2O [cytosol] + thromboxane B2 [cytosol] → ADP [cytosol] + H+ [cytosol] + Pi [cytosol] + thromboxane B2 [extracellular]
   Evidence: PMID 15070098

3925. Transport of L-Normetanephrine
   normetanephrine [extracellular] ⇌ normetanephrine [cytosol]
   Evidence: PMID 24870542

3926. L-Normetanephrine Seceretion via Secretory Vesicle (ATP Driven)
   2 ATP [cytosol] + 2 H2O [cytosol] + 3 normetanephrine [cytosol] → 2 ADP [cytosol] + 2 H+ [cytosol] + 3 normetanephrine [extracellular] + 2 Pi [cytosol]
   Evidence: PMID 21749716

3927. N-Acetylneuraminate Proton Symport, EC 3.1.4.12
   H+ [extracellular] + N-acetylneuraminate [extracellular] → H+ [cytosol] + N-acetylneuraminate [cytosol]
   Evidence: PMID 21749716

3928. N-Acetylneuraminate Export
   N-acetylneuraminate [cytosol] → N-acetylneuraminate [extracellular]
   Evidence: PMID 25901891

3929. ABC-type xenobiotic transporter, EC 7.6.2.2, 7.6.2.1
   ATP [cytosol] + H2O [cytosol] + 1-Docosahexenoylglycerophosphocholine (Delta 4, 7, 10, 13, 16, 19), Sn1-Lpc (22:6) [cytosol] → ADP [cytosol] + H+ [cytosol] + Pi [cytosol] + 1-Docosahexenoylglycerophosphocholine (Delta 4, 7, 10, 13, 16, 19), Sn1-Lpc (22:6) [extracellular]
   Genes: ABCB4 or ATP8B1 or ATP8B2 or ABCA1 or ATP10A
   Evidence: PMID 9070263, 11355874, 25947375

3930. ABC-type xenobiotic transporter, EC 7.6.2.2, 7.6.2.1
   1-Docosahexenoylglycerophosphocholine (Delta 4, 7, 10, 13, 16, 19), Sn1-Lpc (22:6) [extracellular] → 1-Docosahexenoylglycerophosphocholine (Delta 4, 7, 10, 13, 16, 19), Sn1-Lpc (22:6) [cytosol]
   Evidence: PMID 10856719

3931. Transport of 2-Linoleoylglycerophosphocholine, EC 7.6.2.2, 7.6.2.1
   ATP [cytosol] + H2O [cytosol] + 2-Linoleoylglycerophosphocholine [cytosol] → ADP [cytosol] + H+ [cytosol] + Pi [cytosol] + 2-Linoleoylglycerophosphocholine [extracellular]
   Genes: ABCB4 or ATP8B1 or ATP8B2 or ABCA1 or ATP10A
   Evidence: PMID 9070263, 11355874, 25947375

3932. Transport of 2-Linoleoylglycerophosphocholine, Vescicular
   2-Linoleoylglycerophosphocholine [extracellular] → 2-Linoleoylglycerophosphocholine [cytosol]
   Evidence: PMID 10856719

3933. Transport of 2-Oleoylglycerophosphocholine, EC 7.6.2.2, 7.6.2.1
   ATP [cytosol] + H2O [cytosol] + 2-Oleoylglycerophosphocholine [cytosol] → ADP [cytosol] + H+ [cytosol] + Pi [cytosol] + 2-Oleoylglycerophosphocholine [extracellular]
   Genes: ABCB4 or ATP8B1 or ATP8B2 or ABCA1 or ATP10A
   Evidence: PMID 9070263, 11355874, 25947375

3934. Transport of 2-Oleoylglycerophosphocholine, Vescicular
   2-Oleoylglycerophosphocholine [extracellular] → 2-Oleoylglycerophosphocholine [cytosol]
   Evidence: PMID 10856719

3935. Transport of 2-Stearoylglycerophosphocholine, EC 7.6.2.2, 7.6.2.1
   ATP [cytosol] + H2O [cytosol] + 2-Stearoylglycerophosphocholine [cytosol] → ADP [cytosol] + H+ [cytosol] + Pi [cytosol] + 2-Stearoylglycerophosphocholine [extracellular]
   Genes: ABCB4 or ATP8B1 or ATP8B2 or ABCA1 or ATP10A
   Evidence: PMID 9070263, 11355874, 25947375

3936. Transport of 2-Stearoylglycerophosphocholine, Vescicular
   2-Stearoylglycerophosphocholine [extracellular] → 2-Stearoylglycerophosphocholine [cytosol]
   Evidence: PMID 10856719

3937. Transport of 1-Arachidonoyl-Glycero-3-Phosphocholine, EC 7.6.2.2, 7.6.2.1
   ATP [cytosol] + H2O [cytosol] + 1-Arachidonoyl-Glycero-3-Phosphocholine [cytosol] → ADP [cytosol] + H+ [cytosol] + Pi [cytosol] + 1-Arachidonoyl-Glycero-3-Phosphocholine [extracellular]
   Genes: ABCB4 or ATP8B1 or ATP8B2 or ABCA1 or ATP10A
   Evidence: PMID 9070263, 11355874, 25947375

3938. Transport of 1-Arachidonoyl-Glycero-3-Phosphocholine, Vescicular
   1-Arachidonoyl-Glycero-3-Phosphocholine [extracellular] → 1-Arachidonoyl-Glycero-3-Phosphocholine [cytosol]
   Evidence: PMID 10856719

3939. Transport of 1-Docosahexaenoylglycerophosphocholine, EC 7.6.2.2, 7.6.2.1
   ATP [cytosol] + H2O [cytosol] + 1-Docosahexaenoylglycerophosphocholine [cytosol] → ADP [cytosol] + H+ [cytosol] + Pi [cytosol] + 1-Docosahexaenoylglycerophosphocholine [extracellular]
   Genes: ABCB4 or ATP8B1 or ATP8B2 or ABCA1 or ATP10A
   Evidence: PMID 9070263, 11355874, 25947375

3940. Transport of 1-Docosahexaenoylglycerophosphocholine, Vescicular
   1-Docosahexaenoylglycerophosphocholine [extracellular] → 1-Docosahexaenoylglycerophosphocholine [cytosol]
   Evidence: PMID 10856719

3941. Transport of 1-Eicosadienoylglycerophosphocholine (Delta 11, 14), EC 7.6.2.2, 7.6.2.1
   ATP [cytosol] + H2O [cytosol] + 1-Eicosadienoylglycerophosphocholine (Delta 11,14) [cytosol] → ADP [cytosol] + H+ [cytosol] + Pi [cytosol] + 1-Eicosadienoylglycerophosphocholine (Delta 11,14) [extracellular]
   Genes: ABCB4 or ATP8B1 or ATP8B2 or ABCA1 or ATP10A
   Evidence: PMID 9070263, 11355874, 25947375

3942. Transport of 1-Eicosadienoylglycerophosphocholine (Delta 11, 14), Vescicular
   1-Eicosadienoylglycerophosphocholine (Delta 11,14) [extracellular] → 1-Eicosadienoylglycerophosphocholine (Delta 11,14) [cytosol]
   Evidence: PMID 10856719

3943. Transport of 1-Eicosatrienoylglycerophosphocholine (Delta 11, 14, 17), EC 7.6.2.2, 7.6.2.1
   ATP [cytosol] + H2O [cytosol] + 1-Eicosatrienoylglycerophosphocholine (Delta 11, 14, 17) [cytosol] → ADP [cytosol] + H+ [cytosol] + Pi [cytosol] + 1-Eicosatrienoylglycerophosphocholine (Delta 11, 14, 17) [extracellular]
   Genes: ABCB4 or ATP8B1 or ATP8B2 or ABCA1 or ATP10A
   Evidence: PMID 9070263, 11355874, 25947375

3944. transport of 1-Eicosatrienoylglycerophosphocholine (cytosol to extracellular)
   1-Eicosatrienoylglycerophosphocholine (Delta 11, 14, 17) [extracellular] → 1-Eicosatrienoylglycerophosphocholine (Delta 11, 14, 17) [cytosol]
   Evidence: PMID 10856719

3945. Transport of 1-Heptadecanoylglycerophosphocholine, EC 7.6.2.2, 7.6.2.1
   ATP [cytosol] + H2O [cytosol] + 1-Heptadecanoylglycerophosphocholine [cytosol] → ADP [cytosol] + H+ [cytosol] + Pi [cytosol] + 1-Heptadecanoylglycerophosphocholine [extracellular]
   Genes: ABCB4 or ATP8B1 or ATP8B2 or ABCA1 or ATP10A
   Evidence: PMID 9070263, 11355874, 25947375

3946. Transport of 1-Heptadecanoylglycerophosphocholine, Vescicular
   1-Heptadecanoylglycerophosphocholine [extracellular] → 1-Heptadecanoylglycerophosphocholine [cytosol]
   Evidence: PMID 10856719

3947. Transport of 1-Linoleoylglycerophosphocholine (Delta 9, 12), EC 7.6.2.2, 7.6.2.1
   ATP [cytosol] + H2O [cytosol] + 1-Linoleoylglycerophosphocholine (Delta 9,12) [cytosol] → ADP [cytosol] + H+ [cytosol] + Pi [cytosol] + 1-Linoleoylglycerophosphocholine (Delta 9,12) [extracellular]
   Genes: ABCB4 or ATP8B1 or ATP8B2 or ABCA1 or ATP10A
   Evidence: PMID 9070263, 11355874, 25947375

3948. Transport of 1-Linoleoylglycerophosphocholine (Delta 9, 12), Vescicular, EC 7.6.2.2, 7.6.2.1
   1-Linoleoylglycerophosphocholine (Delta 9,12) [extracellular] → 1-Linoleoylglycerophosphocholine (Delta 9,12) [cytosol]
   Evidence: PMID 10856719

3949. Transport of 1-Myristoylglycerophosphocholine, EC 7.6.2.2, 7.6.2.1
   ATP [cytosol] + H2O [cytosol] + 1-Myristoylglycerophosphocholine [cytosol] → ADP [cytosol] + H+ [cytosol] + Pi [cytosol] + 1-Myristoylglycerophosphocholine [extracellular]
   Genes: ABCB4 or ATP8B1 or ATP8B2 or ABCA1 or ATP10A
   Evidence: PMID 9070263, 11355874, 25947375

3950. Transport of 1-Myristoylglycerophosphocholine, Vescicular
   1-Myristoylglycerophosphocholine [extracellular] → 1-Myristoylglycerophosphocholine [cytosol]
   Evidence: PMID 10856719

3951. Transport of 1-Pentadecanoylglycerophosphocholine, Sn1-Lpc (15:0), EC 7.6.2.2, 7.6.2.1
   ATP [cytosol] + H2O [cytosol] + 1-Pentadecanoylglycerophosphocholine, Sn1-Lpc (15:0) [cytosol] → ADP [cytosol] + H+ [cytosol] + Pi [cytosol] + 1-Pentadecanoylglycerophosphocholine, Sn1-Lpc (15:0) [extracellular]
   Genes: ABCB4 or ATP8B1 or ATP8B2 or ABCA1 or ATP10A
   Evidence: PMID 9070263, 11355874, 25947375

3952. Transport of 1-Pentadecanoylglycerophosphocholine, Sn1-Lpc (15:0), Vescicular
   1-Pentadecanoylglycerophosphocholine, Sn1-Lpc (15:0) [extracellular] → 1-Pentadecanoylglycerophosphocholine, Sn1-Lpc (15:0) [cytosol]
   Evidence: PMID 10856719

3953. transport of 1-Octadeca-Trienoylglycerophosphocholine (cytosol to extracellular), EC 7.6.2.2, 7.6.2.1
   ATP [cytosol] + H2O [cytosol] + 1-Octadeca-Trienoylglycerophosphocholine, Sn1-Lpc (18:3, Delta 9, 12, 15) [cytosol] → ADP [cytosol] + H+ [cytosol] + Pi [cytosol] + 1-Octadeca-Trienoylglycerophosphocholine, Sn1-Lpc (18:3, Delta 9, 12, 15) [extracellular]
   Genes: ABCB4 or ATP8B1 or ATP8B2 or ABCA1 or ATP10A
   Evidence: PMID 9070263, 11355874, 25947375

3954. transport of 1-Octadeca-Trienoylglycerophosphocholine (cytosol to extracellular)
   1-Octadeca-Trienoylglycerophosphocholine, Sn1-Lpc (18:3, Delta 9, 12, 15) [extracellular] → 1-Octadeca-Trienoylglycerophosphocholine, Sn1-Lpc (18:3, Delta 9, 12, 15) [cytosol]
   Evidence: PMID 10856719

3955. transport of 1-Octadeca-Trienoylglycerophosphocholine (cytosol to extracellular), EC 7.6.2.2, 7.6.2.1
   ATP [cytosol] + H2O [cytosol] + 1-Octadeca-Trienoylglycerophosphocholine, Sn1-Lpc (18:3, Delta 6, 9, 12) [cytosol] → ADP [cytosol] + H+ [cytosol] + Pi [cytosol] + 1-Octadeca-Trienoylglycerophosphocholine, Sn1-Lpc (18:3, Delta 6, 9, 12) [extracellular]
   Genes: ABCB4 or ATP8B1 or ATP8B2 or ABCA1 or ATP10A
   Evidence: PMID 9070263, 11355874, 25947375

3956. transport of 1-Octadeca-Trienoylglycerophosphocholine (cytosol to extracellular)
   1-Octadeca-Trienoylglycerophosphocholine, Sn1-Lpc (18:3, Delta 6, 9, 12) [extracellular] → 1-Octadeca-Trienoylglycerophosphocholine, Sn1-Lpc (18:3, Delta 6, 9, 12) [cytosol]
   Evidence: PMID 10856719

3957. Transport of 1-NoNADecanoylglycerophosphocholine, Sn1-Lpc (19:0), EC 7.6.2.2, 7.6.2.1
   ATP [cytosol] + H2O [cytosol] + 1-Nonadecanoylglycerophosphocholine, Sn1-Lpc (19:0) [cytosol] → ADP [cytosol] + H+ [cytosol] + Pi [cytosol] + 1-Nonadecanoylglycerophosphocholine, Sn1-Lpc (19:0) [extracellular]
   Genes: ABCB4 or ATP8B1 or ATP8B2 or ABCA1 or ATP10A
   Evidence: PMID 9070263, 11355874, 25947375

3958. Transport of 1-NoNADecanoylglycerophosphocholine, Sn1-Lpc (19:0), Vescicular, EC 7.6.2.2, 7.6.2.1
   1-Nonadecanoylglycerophosphocholine, Sn1-Lpc (19:0) [extracellular] → 1-Nonadecanoylglycerophosphocholine, Sn1-Lpc (19:0) [cytosol]
   Evidence: PMID 10856719

3959. Transport of 1-Eicosenoylglycerophosphocholine (Delta 11) , Sn1-Lpc (20:1), EC 7.6.2.2, 7.6.2.1
   ATP [cytosol] + H2O [cytosol] + 1-Eicosenoylglycerophosphocholine (Delta 11) ,Sn1-Lpc (20:1) [cytosol] → ADP [cytosol] + H+ [cytosol] + Pi [cytosol] + 1-Eicosenoylglycerophosphocholine (Delta 11) ,Sn1-Lpc (20:1) [extracellular]
   Genes: ABCB4 or ATP8B1 or ATP8B2 or ABCA1 or ATP10A
   Evidence: PMID 9070263, 11355874, 25947375

3960. transport of 1-Eicosenoylglycerophosphocholine... (cytosol to extracellular), EC 7.6.2.2, 7.6.2.1
   1-Eicosenoylglycerophosphocholine (Delta 11) ,Sn1-Lpc (20:1) [extracellular] → 1-Eicosenoylglycerophosphocholine (Delta 11) ,Sn1-Lpc (20:1) [cytosol]
   Evidence: PMID 10856719

3961. ABC-type xenobiotic transporter, EC 7.6.2.2, 7.6.2.1
   ATP [cytosol] + H2O [cytosol] + 1-Dihomo-Linolenoylglycerophosphocholine (20:3, Delta 8, 11, 14), Lysopc A C20:3 [cytosol] → ADP [cytosol] + H+ [cytosol] + Pi [cytosol] + 1-Dihomo-Linolenoylglycerophosphocholine (20:3, Delta 8, 11, 14), Lysopc A C20:3 [extracellular]
   Genes: ABCB4 or ATP8B1 or ATP8B2 or ABCA1 or ATP10A
   Evidence: PMID 9070263, 11355874, 25947375

3962. ABC-type xenobiotic transporter, EC 7.6.2.2, 7.6.2.1
   1-Dihomo-Linolenoylglycerophosphocholine (20:3, Delta 8, 11, 14), Lysopc A C20:3 [extracellular] → 1-Dihomo-Linolenoylglycerophosphocholine (20:3, Delta 8, 11, 14), Lysopc A C20:3 [cytosol]
   Evidence: PMID 10856719

3963. transport of 1-Eicosatetraenoylglycerophosphocholine... (cytosol to extracellular), EC 7.6.2.2, 7.6.2.1
   ATP [cytosol] + H2O [cytosol] + 1-Eicosatetraenoylglycerophosphocholine (Delta 8, 11, 14, 17), Sn1-Lpc (20:4) [cytosol] → ADP [cytosol] + H+ [cytosol] + Pi [cytosol] + 1-Eicosatetraenoylglycerophosphocholine (Delta 8, 11, 14, 17), Sn1-Lpc (20:4) [extracellular]
   Genes: ABCB4 or ATP8B1 or ATP8B2 or ABCA1 or ATP10A
   Evidence: PMID 9070263, 11355874, 25947375

3964. ABC-type xenobiotic transporter, EC 7.6.2.2, 7.6.2.1
   1-Eicosatetraenoylglycerophosphocholine (Delta 8, 11, 14, 17), Sn1-Lpc (20:4) [extracellular] → 1-Eicosatetraenoylglycerophosphocholine (Delta 8, 11, 14, 17), Sn1-Lpc (20:4) [cytosol]
   Evidence: PMID 10856719

3965. ABC-type xenobiotic transporter, EC 7.6.2.2, 7.6.2.1
   ATP [cytosol] + H2O [cytosol] + 1-Eicosapentenoylglycerophosphocholine (Delta 5, 8, 11, 14, 17), Sn1-Lpc (20:5) [cytosol] → ADP [cytosol] + H+ [cytosol] + Pi [cytosol] + 1-Eicosapentenoylglycerophosphocholine (Delta 5, 8, 11, 14, 17), Sn1-Lpc (20:5) [extracellular]
   Genes: ABCB4 or ATP8B1 or ATP8B2 or ABCA1 or ATP10A
   Evidence: PMID 9070263, 11355874, 25947375

3966. ABC-type xenobiotic transporter, EC 7.6.2.2, 7.6.2.1
   1-Eicosapentenoylglycerophosphocholine (Delta 5, 8, 11, 14, 17), Sn1-Lpc (20:5) [extracellular] → 1-Eicosapentenoylglycerophosphocholine (Delta 5, 8, 11, 14, 17), Sn1-Lpc (20:5) [cytosol]
   Evidence: PMID 10856719

3967. transport of 1-Docosatetraenoylglycerophosphocholine... (cytosol to extracellular), EC 7.6.2.2, 7.6.2.1
   ATP [cytosol] + H2O [cytosol] + 1-Docosatetraenoylglycerophosphocholine (Delta 7, 10, 13, 16), Sn1-Lpc (22:4) [cytosol] → ADP [cytosol] + H+ [cytosol] + Pi [cytosol] + 1-Docosatetraenoylglycerophosphocholine (Delta 7, 10, 13, 16), Sn1-Lpc (22:4) [extracellular]
   Genes: ABCB4 or ATP8B1 or ATP8B2 or ABCA1 or ATP10A
   Evidence: PMID 9070263, 11355874, 25947375

3968. ABC-type xenobiotic transporter, EC 7.6.2.2, 7.6.2.1
   1-Docosatetraenoylglycerophosphocholine (Delta 7, 10, 13, 16), Sn1-Lpc (22:4) [extracellular] → 1-Docosatetraenoylglycerophosphocholine (Delta 7, 10, 13, 16), Sn1-Lpc (22:4) [cytosol]
   Evidence: PMID 10856719

3969. ABC-type xenobiotic transporter, EC 7.6.2.2, 7.6.2.1
   ATP [cytosol] + H2O [cytosol] + 1-Docosapentenoylglycerophosphocholine (Delta 7, 10, 13, 16, 19), Sn1-Lpc (22:5)-W3 [cytosol] → ADP [cytosol] + H+ [cytosol] + Pi [cytosol] + 1-Docosapentenoylglycerophosphocholine (Delta 7, 10, 13, 16, 19), Sn1-Lpc (22:5)-W3 [extracellular]
   Genes: ABCB4 or ATP8B1 or ATP8B2 or ABCA1 or ATP10A
   Evidence: PMID 9070263, 11355874, 25947375

3970. ABC-type xenobiotic transporter, EC 7.6.2.2, 7.6.2.1
   1-Docosapentenoylglycerophosphocholine (Delta 7, 10, 13, 16, 19), Sn1-Lpc (22:5)-W3 [extracellular] → 1-Docosapentenoylglycerophosphocholine (Delta 7, 10, 13, 16, 19), Sn1-Lpc (22:5)-W3 [cytosol]
   Evidence: PMID 10856719

3971. ABC-type xenobiotic transporter, EC 7.6.2.2, 7.6.2.1
   ATP [cytosol] + H2O [cytosol] + 1-Docosapentenoylglycerophosphocholine (Delta 4, 7, 10, 13, 16), Sn1-Lpc (22:5)-W6 [cytosol] → ADP [cytosol] + H+ [cytosol] + Pi [cytosol] + 1-Docosapentenoylglycerophosphocholine (Delta 4, 7, 10, 13, 16), Sn1-Lpc (22:5)-W6 [extracellular]
   Genes: ABCB4 or ATP8B1 or ATP8B2 or ABCA1 or ATP10A
   Evidence: PMID 9070263, 11355874, 25947375

3972. ABC-type xenobiotic transporter, EC 7.6.2.2, 7.6.2.1
   1-Docosapentenoylglycerophosphocholine (Delta 4, 7, 10, 13, 16), Sn1-Lpc (22:5)-W6 [extracellular] → 1-Docosapentenoylglycerophosphocholine (Delta 4, 7, 10, 13, 16), Sn1-Lpc (22:5)-W6 [cytosol]
   Evidence: PMID 10856719

3973. Transport of 1-Lignocericylglycerophosphocholine (24:0), Lysopc A C24, EC 7.6.2.2, 7.6.2.1
   ATP [cytosol] + H2O [cytosol] + 1-Lignocericylglycerophosphocholine (24:0), Lysopc A C24 [cytosol] → ADP [cytosol] + H+ [cytosol] + Pi [cytosol] + 1-Lignocericylglycerophosphocholine (24:0), Lysopc A C24 [extracellular]
   Genes: ABCB4 or ATP8B1 or ATP8B2 or ABCA1 or ATP10A
   Evidence: PMID 9070263, 11355874, 25947375

3974. transport of 1-Lignocericylglycerophosphocholine (cytosol to extracellular), EC 7.6.2.2, 7.6.2.1
   1-Lignocericylglycerophosphocholine (24:0), Lysopc A C24 [extracellular] → 1-Lignocericylglycerophosphocholine (24:0), Lysopc A C24 [cytosol]
   Evidence: PMID 10856719

3975. Transport of 1-Oleoylglycerophosphocholine (Delta 9), EC 7.6.2.2, 7.6.2.1
   ATP [cytosol] + H2O [cytosol] + 1-Oleoylglycerophosphocholine (Delta 9) [cytosol] → ADP [cytosol] + H+ [cytosol] + Pi [cytosol] + 1-Oleoylglycerophosphocholine (Delta 9) [extracellular]
   Genes: ABCB4 or ATP8B1 or ATP8B2 or ABCA1 or ATP10A
   Evidence: PMID 9070263, 11355874, 25947375

3976. Transport of 1-Oleoylglycerophosphocholine (Delta 9), Vescicular, EC 7.6.2.2, 7.6.2.1
   1-Oleoylglycerophosphocholine (Delta 9) [extracellular] → 1-Oleoylglycerophosphocholine (Delta 9) [cytosol]
   Evidence: PMID 10856719

3977. Transport of 1-Palmitoleoylglycerophosphocholine (Delta 9), EC 7.6.2.2, 7.6.2.1
   ATP [cytosol] + H2O [cytosol] + 1-Palmitoleoylglycerophosphocholine (Delta 9) [cytosol] → ADP [cytosol] + H+ [cytosol] + Pi [cytosol] + 1-Palmitoleoylglycerophosphocholine (Delta 9) [extracellular]
   Genes: ABCB4 or ATP8B1 or ATP8B2 or ABCA1 or ATP10A
   Evidence: PMID 9070263, 11355874, 25947375

3978. Transport of 1-Palmitoleoylglycerophosphocholine (Delta 9), Vescicular, EC 7.6.2.2, 7.6.2.1
   1-Palmitoleoylglycerophosphocholine (Delta 9) [extracellular] → 1-Palmitoleoylglycerophosphocholine (Delta 9) [cytosol]
   Evidence: PMID 10856719

3979. Transport of 1-Stearoylglycerophosphocholine, EC 7.6.2.2, 7.6.2.1
   ATP [cytosol] + H2O [cytosol] + 1-Stearoylglycerophosphocholine [cytosol] → ADP [cytosol] + H+ [cytosol] + Pi [cytosol] + 1-Stearoylglycerophosphocholine [extracellular]
   Genes: ABCB4 or ATP8B1 or ATP8B2 or ABCA1 or ATP10A
   Evidence: PMID 9070263, 11355874, 25947375

3980. Transport of 1-Stearoylglycerophosphocholine, Vescicular, EC 7.6.2.2, 7.6.2.1
   1-Stearoylglycerophosphocholine [extracellular] → 1-Stearoylglycerophosphocholine [cytosol]
   Evidence: PMID 10856719

3981. Transport of 1-Didecanoylglycerophosphoethanolamine (C12:0 Pe), EC 7.6.2.1
   ATP [cytosol] + H2O [cytosol] + 1-Didecanoylglycerophosphoethanolamine (C12:0 Pe) [cytosol] → ADP [cytosol] + H+ [cytosol] + Pi [cytosol] + 1-Didecanoylglycerophosphoethanolamine (C12:0 Pe) [extracellular]
   Genes: ATP11A or ATP11C
   Evidence: PMID 25947375

3982. Transport of 1-Didecanoylglycerophosphoethanolamine (C12:0 Pe), Vescicular, EC 7.6.2.2, 7.6.2.1
   1-Didecanoylglycerophosphoethanolamine (C12:0 Pe) [extracellular] → 1-Didecanoylglycerophosphoethanolamine (C12:0 Pe) [cytosol]
   Evidence: PMID 10856719

3983. Transport of 1-Tridecanoylglycerophosphoethanolamine (C13:0 Pe), EC 7.6.2.1
   ATP [cytosol] + H2O [cytosol] + 1-Tridecanoylglycerophosphoethanolamine (C13:0 Pe) [cytosol] → ADP [cytosol] + H+ [cytosol] + Pi [cytosol] + 1-Tridecanoylglycerophosphoethanolamine (C13:0 Pe) [extracellular]
   Genes: ATP11A or ATP11C
   Evidence: PMID 25947375

3984. Transport of 1-Tridecanoylglycerophosphoethanolamine (C13:0 Pe), Vescicular, EC 7.6.2.2, 7.6.2.1
   1-Tridecanoylglycerophosphoethanolamine (C13:0 Pe) [extracellular] → 1-Tridecanoylglycerophosphoethanolamine (C13:0 Pe) [cytosol]
   Evidence: PMID 10856719

3985. Transport of 1-Myristoylglycerophosphoethanolamine (C14:0 Pe), EC 7.6.2.1
   ATP [cytosol] + H2O [cytosol] + 1-Myristoylglycerophosphoethanolamine (C14:0 Pe) [cytosol] → ADP [cytosol] + H+ [cytosol] + Pi [cytosol] + 1-Myristoylglycerophosphoethanolamine (C14:0 Pe) [extracellular]
   Genes: ATP11A or ATP11C
   Evidence: PMID 25947375

3986. Transport of 1-Myristoylglycerophosphoethanolamine (C14:0 Pe), Vescicular, EC 7.6.2.2, 7.6.2.1
   1-Myristoylglycerophosphoethanolamine (C14:0 Pe) [extracellular] → 1-Myristoylglycerophosphoethanolamine (C14:0 Pe) [cytosol]
   Evidence: PMID 10856719

3987. Transport of 1-Pentadecanoylglycerophosphoethanolamine (C15:0 Pe), EC 7.6.2.1
   ATP [cytosol] + H2O [cytosol] + 1-Pentadecanoylglycerophosphoethanolamine (C15:0 Pe) [cytosol] → ADP [cytosol] + H+ [cytosol] + Pi [cytosol] + 1-Pentadecanoylglycerophosphoethanolamine (C15:0 Pe) [extracellular]
   Genes: ATP11A or ATP11C
   Evidence: PMID 25947375

3988. Transport of 1-Pentadecanoylglycerophosphoethanolamine (C15:0 Pe), Vescicular, EC 7.6.2.2, 7.6.2.1
   1-Pentadecanoylglycerophosphoethanolamine (C15:0 Pe) [extracellular] → 1-Pentadecanoylglycerophosphoethanolamine (C15:0 Pe) [cytosol]
   Evidence: PMID 10856719

3989. Transport of 1-Hexadecenoylglycerophosphoethanolamine (C16:1 Pe, Delta 9), EC 7.6.2.1
   ATP [cytosol] + H2O [cytosol] + 1-Hexadecenoylglycerophosphoethanolamine (C16:1 Pe, Delta 9) [cytosol] → ADP [cytosol] + H+ [cytosol] + Pi [cytosol] + 1-Hexadecenoylglycerophosphoethanolamine (C16:1 Pe, Delta 9) [extracellular]
   Genes: ATP11A or ATP11C
   Evidence: PMID 25947375

3990. transport of 1-Hexadecenoylglycerophosphoethanolamine (cytosol to extracellular), EC 7.6.2.2, 7.6.2.1
   1-Hexadecenoylglycerophosphoethanolamine (C16:1 Pe, Delta 9) [extracellular] → 1-Hexadecenoylglycerophosphoethanolamine (C16:1 Pe, Delta 9) [cytosol]
   Evidence: PMID 10856719

3991. Transport of 1-Heptadecanoylglycerophosphoethanolamine (C17:0 Pe), EC 7.6.2.1
   ATP [cytosol] + H2O [cytosol] + 1-Heptadecanoylglycerophosphoethanolamine (C17:0 Pe) [cytosol] → ADP [cytosol] + H+ [cytosol] + Pi [cytosol] + 1-Heptadecanoylglycerophosphoethanolamine (C17:0 Pe) [extracellular]
   Genes: ATP11A or ATP11C
   Evidence: PMID 25947375

3992. Transport of 1-Heptadecanoylglycerophosphoethanolamine (C17:0 Pe), Vescicular, EC 7.6.2.2, 7.6.2.1
   1-Heptadecanoylglycerophosphoethanolamine (C17:0 Pe) [extracellular] → 1-Heptadecanoylglycerophosphoethanolamine (C17:0 Pe) [cytosol]
   Evidence: PMID 10856719

3993. 1-Eicosatrienoylglycerophosphoethanolamine (Delta 11, 14, 17), Lpe (20:3), EC 7.6.2.1
   ATP [cytosol] + H2O [cytosol] + 1-Eicosatrienoylglycerophosphoethanolamine (Delta 11, 14, 17), Lpe (20:3) [cytosol] → ADP [cytosol] + H+ [cytosol] + Pi [cytosol] + 1-Eicosatrienoylglycerophosphoethanolamine (Delta 11, 14, 17), Lpe (20:3) [extracellular]
   Genes: ATP11A or ATP11C
   Evidence: PMID 25947375

3994. transport of 1-Eicosatrienoylglycerophosphoethanolami... (cytosol to extracellular), EC 7.6.2.2, 7.6.2.1
   1-Eicosatrienoylglycerophosphoethanolamine (Delta 11, 14, 17), Lpe (20:3) [extracellular] → 1-Eicosatrienoylglycerophosphoethanolamine (Delta 11, 14, 17), Lpe (20:3) [cytosol]
   Evidence: PMID 10856719

3995. transport of 1-Docosahexenoylglyceroethanolamine... (cytosol to extracellular), EC 7.6.2.1
   ATP [cytosol] + H2O [cytosol] + 1-Docosahexenoylglyceroethanolamine (Delta 4, 7, 10, 13, 16, 19), Lpe (22:6) [cytosol] → ADP [cytosol] + H+ [cytosol] + Pi [cytosol] + 1-Docosahexenoylglyceroethanolamine (Delta 4, 7, 10, 13, 16, 19), Lpe (22:6) [extracellular]
   Genes: ATP11A or ATP11C
   Evidence: PMID 25947375

3996. ABC-type xenobiotic transporter, EC 7.6.2.2, 7.6.2.1
   1-Docosahexenoylglyceroethanolamine (Delta 4, 7, 10, 13, 16, 19), Lpe (22:6) [extracellular] → 1-Docosahexenoylglyceroethanolamine (Delta 4, 7, 10, 13, 16, 19), Lpe (22:6) [cytosol]
   Evidence: PMID 10856719

3997. Transport of 2-Linoleoylglycerophosphoethanolamine, EC 7.6.2.1
   ATP [cytosol] + H2O [cytosol] + 2-Linoleoylglycerophosphoethanolamine [cytosol] → ADP [cytosol] + H+ [cytosol] + Pi [cytosol] + 2-Linoleoylglycerophosphoethanolamine [extracellular]
   Genes: ATP11A or ATP11C
   Evidence: PMID 25947375

3998. Transport of 2-Linoleoylglycerophosphoethanolamine, Vescicular, EC 7.6.2.2, 7.6.2.1
   2-Linoleoylglycerophosphoethanolamine [extracellular] → 2-Linoleoylglycerophosphoethanolamine [cytosol]
   Evidence: PMID 10856719

3999. Transport of 1-Arachidonoyl-Sn-Glycero-3-Phosphoethanolamine, EC 7.6.2.1
   ATP [cytosol] + H2O [cytosol] + 1-Arachidonoyl-Sn-Glycero-3-Phosphoethanolamine [cytosol] → ADP [cytosol] + H+ [cytosol] + Pi [cytosol] + 1-Arachidonoyl-Sn-Glycero-3-Phosphoethanolamine [extracellular]
   Genes: ATP11A or ATP11C
   Evidence: PMID 25947375

4000. Transport of 1-Arachidonoyl-Sn-Glycero-3-Phosphoethanolamine, Vescicular, EC 7.6.2.2, 7.6.2.1
   1-Arachidonoyl-Sn-Glycero-3-Phosphoethanolamine [extracellular] → 1-Arachidonoyl-Sn-Glycero-3-Phosphoethanolamine [cytosol]
   Evidence: PMID 10856719

4001. Transport of 1-Dihomo-Linolenoylglycerophosphoethanolamine (20:3, Delta 8, 11, 14), EC 7.6.2.1
   ATP [cytosol] + H2O [cytosol] + 1-Dihomo-Linolenoylglycerophosphoethanolamine (20:3, Delta 8, 11, 14) [cytosol] → ADP [cytosol] + H+ [cytosol] + Pi [cytosol] + 1-Dihomo-Linolenoylglycerophosphoethanolamine (20:3, Delta 8, 11, 14) [extracellular]
   Genes: ATP11A or ATP11C
   Evidence: PMID 25947375

4002. ABC-type xenobiotic transporter, EC 7.6.2.2, 7.6.2.1
   1-Dihomo-Linolenoylglycerophosphoethanolamine (20:3, Delta 8, 11, 14) [extracellular] → 1-Dihomo-Linolenoylglycerophosphoethanolamine (20:3, Delta 8, 11, 14) [cytosol]
   Evidence: PMID 10856719

4003. Transport of 1-Linoleoylglycerophosphoethanolamine (Delta 9, 12), EC 7.6.2.1
   ATP [cytosol] + H2O [cytosol] + 1-Linoleoylglycerophosphoethanolamine (Delta 9,12) [cytosol] → ADP [cytosol] + H+ [cytosol] + Pi [cytosol] + 1-Linoleoylglycerophosphoethanolamine (Delta 9,12) [extracellular]
   Genes: ATP11A or ATP11C
   Evidence: PMID 25947375

4004. Transport of 1-Linoleoylglycerophosphoethanolamine (Delta 9, 12), Vescicular, EC 7.6.2.2, 7.6.2.1
   1-Linoleoylglycerophosphoethanolamine (Delta 9,12) [extracellular] → 1-Linoleoylglycerophosphoethanolamine (Delta 9,12) [cytosol]
   Evidence: PMID 10856719

4005. Transport of 1-Palmitoylglycerophosphoethanolamine, EC 7.6.2.1
   ATP [cytosol] + H2O [cytosol] + 1-Palmitoylglycerophosphoethanolamine [cytosol] → ADP [cytosol] + H+ [cytosol] + Pi [cytosol] + 1-Palmitoylglycerophosphoethanolamine [extracellular]
   Genes: ATP11A or ATP11C
   Evidence: PMID 25947375

4006. Transport of 1-Palmitoylglycerophosphoethanolamine, Vescicular, EC 7.6.2.1
   1-Palmitoylglycerophosphoethanolamine [extracellular] → 1-Palmitoylglycerophosphoethanolamine [cytosol]
   Evidence: PMID 10856719

4007. Transport of 1-Oleoylglycerophosphoethanolamine (Delta 9), EC 7.6.2.1
   ATP [cytosol] + H2O [cytosol] + 1-Oleoylglycerophosphoethanolamine (Delta 9) [cytosol] → ADP [cytosol] + H+ [cytosol] + Pi [cytosol] + 1-Oleoylglycerophosphoethanolamine (Delta 9) [extracellular]
   Genes: ATP11A or ATP11C
   Evidence: PMID 25947375

4008. Transport of 1-Oleoylglycerophosphoethanolamine (Delta 9), Vescicular, EC 7.6.2.1
   1-Oleoylglycerophosphoethanolamine (Delta 9) [extracellular] → 1-Oleoylglycerophosphoethanolamine (Delta 9) [cytosol]
   Evidence: PMID 10856719

4009. Transport of 1-Palmitoylglycerophosphocholine, EC 7.6.2.2, 7.6.2.1
   ATP [cytosol] + H2O [cytosol] + 1-Palmitoylglycerophosphocholine [cytosol] → ADP [cytosol] + H+ [cytosol] + Pi [cytosol] + 1-Palmitoylglycerophosphocholine [extracellular]
   Genes: ABCB4 or ATP8B1 or ATP8B2 or ABCA1 or ATP10A
   Evidence: PMID 9070263, 11355874, 25947375

4010. Transport of 1-Palmitoylglycerophosphocholine, Vescicular, EC 7.6.2.2, 7.6.2.1
   1-Palmitoylglycerophosphocholine [extracellular] → 1-Palmitoylglycerophosphocholine [cytosol]
   Evidence: PMID 10856719

4011. Transport of 1-Stearoylglycerophosphoethanolamine, EC 7.6.2.1
   ATP [cytosol] + H2O [cytosol] + 1-Stearoylglycerophosphoethanolamine [cytosol] → ADP [cytosol] + H+ [cytosol] + Pi [cytosol] + 1-Stearoylglycerophosphoethanolamine [extracellular]
   Genes: ATP11A or ATP11C
   Evidence: PMID 25947375

4012. Transport of 1-Stearoylglycerophosphoethanolamine, Vescicular, EC 7.6.2.1
   1-Stearoylglycerophosphoethanolamine [extracellular] → 1-Stearoylglycerophosphoethanolamine [cytosol]
   Evidence: PMID 10856719

4013. Facilitated Diffusion via Aquaporin into Extracellular Space, EC 7.6.2.2
   methylamine [cytosol] ⇌ methylamine [extracellular]
   Genes: AQP8
   Evidence: PMID 15948717

4014. Rh (methylamine)
   H+ [cytosol] + methylamine [extracellular] ⇌ H+ [extracellular] + methylamine [cytosol]
   Genes: RHBG or RHCG

4015. Uptake via Octn2 Transporter into Extracellular Space
   hexadecenoylcarnitine(9) [extracellular] + Na+ [extracellular] → hexadecenoylcarnitine(9) [cytosol] + Na+ [cytosol]
   Genes: SLC1A5 or SLC22A5
   Evidence: PMID 9685390, 11306651

4016. Passive Diffusion into Extracellular Space
   hexadecenoylcarnitine(9) [cytosol] ⇌ hexadecenoylcarnitine(9) [extracellular]
   Evidence: PMID 26037250

4017. Transport As Vitamin D
   calcitriol [extracellular] → calcitriol [cytosol]
   Genes: SCARB1 or CD36

4018. Assumed Passive Diffusion into Extracellular Space
   calcitriol [cytosol] → calcitriol [extracellular]